Organism: Homo sapiens
Category: Metabolic

## Description
A triglyceride (TG, triacylglycerol, TAG, or triacylglyceride) is an ester derived from glycerol and three fatty acids. Triglycerides are the main constituents of body fat in humans and other animals, as well as vegetable fat. They are also present in the blood to enable the bidirectional transference of adipose fat and blood glucose from the liver, and are a major component of human skin oils. (Wikipedia) De novo biosynthesis of triglycerides is also known as the phosphatidic acid pathway, and it is mainly associated with the liver and adipose tissue. All membrane-localized enzymes are coloured dark green in the image. First, dihydroxyacetone phosphate (or glycerone phosphate) from glycolysis is used by the cytosolic enzyme glycerol-3-phosphate dehydrogenase [NAD(+)] to synthesize sn-glycerol 3-phosphate. Second, the mitochondrial outer membrane enzyme glycerol-3-phosphate acyltransferase esterifies an acyl-group to the sn-1 position of sn-glycerol 3-phosphate to form 1-acyl-sn-glycerol 3-phosphate (lysophosphatidic acid or LPA). The next three steps are localized to the endoplasmic reticulum membrane. The enzyme 1-acyl-sn-glycerol-3-phosphate acyltransferase converts LPA into phosphatidic acid (1,2-diacyl-sn-glycerol 3-phosphate) by esterifying an acyl-group to the sn-2 position of the glycerol backbone. Next, magnesium-dependent phosphatidate phosphatase catalyzes the conversion of phosphatidic acid into diacylglycerol. Last, the enzyme diacylglycerol O-acyltransferase synthesizes triacylglycerol from diacylglycerol and a fatty acyl-CoA.

## Reactions
1. NADH + Dihydroxyacetone phosphate + Hydrogen Ion => NAD + Glycerol 3-phosphate; catalysed by Glycerol-3-phosphate dehydrogenase [NAD(+)], cytoplasmic (GPD1)
2. Gondoyl-CoA + Glycerol 3-phosphate => Coenzyme A + LPA(20:1(11Z)/0:0); catalysed by Glycerol-3-phosphate acyltransferase 1, mitochondrial (GPAM)
3. LPA(20:1(11Z)/0:0) + Docosanoyl-CoA => Coenzyme A + PA(20:1(11Z)/22:0); catalysed by 1-acyl-sn-glycerol-3-phosphate acyltransferase alpha (AGPAT1)
4. Water + PA(20:1(11Z)/22:0) => DG(20:1(11Z)/22:0/0:0) + Phosphate; catalysed by Phosphatidate phosphatase LPIN1 (LPIN1)
5. DG(20:1(11Z)/22:0/0:0) + Arachidonyl-CoA => Coenzyme A + TG(20:1(11Z)/22:0/20:4(5Z,8Z,11Z,14Z)); catalysed by Diacylglycerol O-acyltransferase 1 (DGAT1)

## Linked pathways
Glycolysis via Dihydroxyacetone phosphate

## Proteins
Glycerol-3-phosphate acyltransferase 1, mitochondrial (GPAM, Q9HCL2); Glycerol-3-phosphate dehydrogenase [NAD(+)], cytoplasmic (GPD1, P21695); 1-acyl-sn-glycerol-3-phosphate acyltransferase alpha (AGPAT1, Q99943); Diacylglycerol O-acyltransferase 1 (DGAT1, O75907); Phosphatidate phosphatase LPIN1 (LPIN1, Q14693)

## Metabolites
Arachidonyl-CoA; Coenzyme A; DG(20:1(11Z)/22:0/0:0); Dihydroxyacetone phosphate; Docosanoyl-CoA; Glycerol 3-phosphate; Gondoyl-CoA; Hydrogen Ion; LPA(20:1(11Z)/0:0); NAD; NADH; PA(20:1(11Z)/22:0); Phosphate; TG(20:1(11Z)/22:0/20:4(5Z,8Z,11Z,14Z)); Water

## References
PMID 18238778, PMID 21873652, PMID 16214399, PMID 8944226, PMID 24549054, PMID 7772607, PMID 14702039, PMID 17974005

Pathway: De Novo Triacylglycerol Biosynthesis TG(20:1(11Z)/22:0/20:4(5Z,8Z,11Z,14Z)) (SMP0022651, PW023526)